Cardiolipin Biosynthesis CL(16:0/16:0/18:1(11Z)/20:4(5Z,8Z,11Z,14Z)) (SMP0068440, PW069453)

Organism: Mus musculus
Category: Metabolic

Description:
Cardiolipin (CL) is an important component of the inner mitochondrial membrane where it constitutes about 20% of the total lipid composition. It is essential for the optimal function of numerous enzymes that are involved in mitochondrial energy metabolism (Wikipedia). Cardiolipin biosynthesis occurs mainly in the mitochondria, but there also exists an alternative synthesis route for CDP-diacylglycerol that takes place in the endoplasmic reticulum. This second route may supplement this pathway. All membrane-localized enzymes are coloured dark green in the image. First, dihydroxyacetone phosphate (or glycerone phosphate) from glycolysis is used by the cytosolic enzyme glycerol-3-phosphate dehydrogenase [NAD(+)] to synthesize sn-glycerol 3-phosphate. Second, the mitochondrial outer membrane enzyme glycerol-3-phosphate acyltransferase esterifies an acyl-group to the sn-1 position of sn-glycerol 3-phosphate to form 1-acyl-sn-glycerol 3-phosphate (lysophosphatidic acid or LPA). Third, the enzyme 1-acyl-sn-glycerol-3-phosphate acyltransferase converts LPA into phosphatidic acid (PA or 1,2-diacyl-sn-glycerol 3-phosphate) by esterifying an acyl-group to the sn-2 position of the glycerol backbone. PA is then transferred to the inner mitochondrial membrane to continue cardiolipin synthesis. Fourth, magnesium-dependent phosphatidate cytidylyltransferase catalyzes the conversion of PA into CDP-diacylglycerol. Fifth, CDP-diacylglycerol--glycerol-3-phosphate 3-phosphatidyltransferase synthesizes phosphatidylglycerophosphate (PGP). Sixth, phosphatidylglycerophosphatase and protein-tyrosine phosphatase dephosphorylates PGP to form phosphatidylglycerol (PG). Last, cardiolipin synthase catalyzes the synthesis of cardiolipin by transferring a phosphatidyl group from a second CDP-diacylglycerol to PG. It requires a divalent metal cation cofactor.

Proteins:
Glycerol-3-phosphate acyltransferase 1, mitochondrial (Gpam, Q61586); Phosphatidylglycerophosphatase and protein-tyrosine phosphatase 1 (Ptpmt1, Q66GT5); CDP-diacylglycerol--glycerol-3-phosphate 3-phosphatidyltransferase, mitochondrial (Pgs1, Q8BHF7); Phosphatidate cytidylyltransferase 2 (Cds2, Q99L43); 1-acyl-sn-glycerol-3-phosphate acyltransferase epsilon (Agpat5, Q9D1E8); Cardiolipin synthase (CMP-forming) (Crls1, Q80ZM8); Glycerol-3-phosphate dehydrogenase [NAD(+)], cytoplasmic (Gpd1, P13707)

Metabolites:
CDP-DG(16:0/16:0); CDP-DG(18:1(11Z)/20:4(5Z,8Z,11Z,14Z)); CL(16:0/16:0/18:1(11Z)/20:4(5Z,8Z,11Z,14Z)); Coenzyme A; Cytidine monophosphate; Cytidine triphosphate; Dihydroxyacetone phosphate; Glycerol 3-phosphate; Hydrogen Ion; LPA(16:0/0:0); NAD; NADH; PA(16:0/16:0); PG(16:0/16:0); PGP(16:0/16:0); Palmityl-CoA; Phosphate; Pyrophosphate; Water

Reactions and transport:
1. NADH + Dihydroxyacetone phosphate + Hydrogen Ion => NAD + Glycerol 3-phosphate; enzyme: Glycerol-3-phosphate dehydrogenase [NAD(+)], cytoplasmic (Gpd1)
2. Palmityl-CoA + Glycerol 3-phosphate => Coenzyme A + LPA(16:0/0:0); enzyme: Glycerol-3-phosphate acyltransferase 1, mitochondrial (Gpam)
3. Palmityl-CoA + LPA(16:0/0:0) => Coenzyme A + PA(16:0/16:0); enzyme: 1-acyl-sn-glycerol-3-phosphate acyltransferase epsilon (Agpat5)
4. Transport: PA(16:0/16:0) [Mitochondrial Outer Membrane] => PA(16:0/16:0) [Mitochondrial Inner Membrane]
5. Cytidine triphosphate + PA(16:0/16:0) => Pyrophosphate + CDP-DG(16:0/16:0); enzyme: Phosphatidate cytidylyltransferase 2 (Cds2); EC 2.7.7.41
6. Glycerol 3-phosphate + CDP-DG(16:0/16:0) => Cytidine monophosphate + PGP(16:0/16:0); enzyme: CDP-diacylglycerol--glycerol-3-phosphate 3-phosphatidyltransferase, mitochondrial (Pgs1); EC 2.7.8.5
7. Water + PGP(16:0/16:0) => PG(16:0/16:0) + Phosphate; enzyme: Phosphatidylglycerophosphatase and protein-tyrosine phosphatase 1 (Ptpmt1)
8. PG(16:0/16:0) + CDP-DG(18:1(11Z)/20:4(5Z,8Z,11Z,14Z)) => Cytidine monophosphate + CL(16:0/16:0/18:1(11Z)/20:4(5Z,8Z,11Z,14Z)); enzyme: Cardiolipin synthase (CMP-forming) (Crls1)

Linked pathways:
Glycolysis via Dihydroxyacetone phosphate